Cell Envelope Biosynthesis in an organism or community that the file does not name
Subsystem of P3_E8 (Mvgnu/glyclact), a genome-scale metabolic model of an organism or community that the file does not name. It holds 52 reactions and 42 genes.
The model file names no subsystems; reactions are grouped by the subsystem or pathway that their identifiers have in BiGG, VMH, KEGG or MetaCyc, so a group may be only a fragment of its pathway.

1. 3-hydroxyacyl-[acyl-carrier-protein] dehydratase (n-C8:0), EC 2.3.1.-, 2.3.1.85, 2.3.1.86, 4.2.1.58, 4.2.1.59, 4.2.1.61
   (R)-3-Hydroxyoctanoyl-[acyl-carrier protein] -> H2O + Trans-Oct-2-enoyl-[acyl-carrier protein]  (cytosol)
   Genes: PINHENFL_00895 or PINHENFL_00954 or PINHENFL_02518

2. Enoyl-[acyl-carrier-protein] reductase (NADH) (n-C8:0), EC 2.3.1.-
   H+ + NADH + Trans-Oct-2-enoyl-[acyl-carrier protein] -> NAD+ + Octanoyl-ACP (n-C8:0ACP)  (cytosol)
   Genes: PINHENFL_03563

3. Fatty-acyl-ACP hydrolase, EC 3.1.2.21
   H2O + Octanoyl-ACP (n-C8:0ACP) -> Acyl carrier protein + H+ + Octanoate (n-C8:0)  (cytosol)
   Genes: PINHENFL_02659

4. Acyl-[acyl-carrier-protein] synthetase  (n-C14:1), EC 6.2.1.20
   Acyl carrier protein + ATP + Tetradecenoate (n-C14:1) -> AMP + Diphosphate + Cis-tetradec-7-enoyl-[acyl-carrier protein] (n-C14:1)  (cytosol)
   Genes: PINHENFL_01016 and PINHENFL_04293

5. Fatty-acyl-ACP hydrolase, EC 3.1.2.14
   H2O + Cis-tetradec-7-enoyl-[acyl-carrier protein] (n-C14:1) -> Acyl carrier protein + H+ + Tetradecenoate (n-C14:1)  (cytosol)
   Genes: PINHENFL_02659

6. Acyl-[acyl-carrier-protein] synthetase  (n-C16:1)
   Acyl carrier protein + ATP + Hexadecenoate (n-C16:1) -> AMP + Cis-hexadec-9-enoyl-[acyl-carrier protein] (n-C16:1) + Diphosphate  (cytosol)
   Genes: PINHENFL_01016 and PINHENFL_04293

7. Fatty-acyl-ACP hydrolase, EC 3.1.2.14
   H2O + Cis-hexadec-9-enoyl-[acyl-carrier protein] (n-C16:1) -> Acyl carrier protein + H+ + Hexadecenoate (n-C16:1)  (cytosol)
   Genes: PINHENFL_02659

8. Acyl-[acyl-carrier-protein] synthetase  (n-C12:0), EC 6.2.1.
   Acyl carrier protein + ATP + Dodecanoate (n-C12:0) -> AMP + Dodecanoyl-ACP (n-C12:0ACP) + Diphosphate  (cytosol)
   Genes: PINHENFL_01016 and PINHENFL_04293

9. Fatty-acyl-ACP hydrolase, EC 3.1.2.21
   Dodecanoyl-ACP (n-C12:0ACP) + H2O -> Acyl carrier protein + Dodecanoate (n-C12:0) + H+  (cytosol)
   Genes: PINHENFL_02659

10. Acyl-[acyl-carrier-protein] synthetase  (n-C8:0), EC 6.2.1.
   Acyl carrier protein + ATP + Octanoate (n-C8:0) -> AMP + Octanoyl-ACP (n-C8:0ACP) + Diphosphate  (cytosol)
   Genes: PINHENFL_01016 and PINHENFL_04293

11. Enoyl-[acyl-carrier-protein] reductase (NADPH) (n-C8:0), EC 2.3.1.86
   H+ + NADPH + Trans-Oct-2-enoyl-[acyl-carrier protein] -> NADP+ + Octanoyl-ACP (n-C8:0ACP)  (cytosol)
   Genes: PINHENFL_03563

12. D-alanine-D-alanine ligase (reversible), EC 6.3.2.4
   2 D-Alanine + ATP <-> ADP + D-Alanyl-D-alanine + H+ + Phosphate  (cytosol)
   Genes: PINHENFL_02429 or PINHENFL_02430 or PINHENFL_04157

13. UDP-N-acetylmuramoyl-L-alanyl-D-glutamyl-meso-2,6-diaminopimeloyl-D-alanyl-D-alanine synthetase, EC 6.3.2.10
   D-Alanyl-D-alanine + ATP + UDP-N-acetylmuramoyl-L-alanyl-D-gamma-glutamyl-meso-2,6-diaminopimelate -> ADP + H+ + Phosphate + UDP-N-acetylmuramoyl-L-alanyl-D-glutamyl-meso-2,6-diaminopimeloyl-D-alanyl-D-alanine  (cytosol)
   Genes: PINHENFL_02423

14. Phospho-N-acetylmuramoyl-pentapeptide-transferase (meso-2,6-diaminopimelate), EC 2.7.8.13
   Undecaprenyl phosphate + UDP-N-acetylmuramoyl-L-alanyl-D-glutamyl-meso-2,6-diaminopimeloyl-D-alanyl-D-alanine -> Undecaprenyl-diphospho-N-acetylmuramoyl-L-alanyl-D-glutamyl-meso-2,6-diaminopimeloyl-D-alanyl-D-alanine + UMP  (cytosol)
   Genes: PINHENFL_02424

15. UDP-N-acetylglucosamine-N-acetylmuramyl-(pentapeptide)pyrophosphoryl-undecaprenol N-acetylglucosamine transferase, EC 2.4.1.227
   UDP-N-acetyl-D-glucosamine + Undecaprenyl-diphospho-N-acetylmuramoyl-L-alanyl-D-glutamyl-meso-2,6-diaminopimeloyl-D-alanyl-D-alanine -> H+ + Undecaprenyl-diphospho-N-acetylmuramoyl-(N-acetylglucosamine)-L-ala-D-glu-meso-2,6-diaminopimeloyl-D-ala-D-ala + UDP  (cytosol)
   Genes: PINHENFL_02427

16. Ethanolamine ammonia-lyase, EC 4.3.1.7
   Ethanolamine -> Acetaldehyde + Ammonium  (cytosol)

17. Fatty-acid-CoA ligase (decanoate transport via vectoral Co-A coupling)
   ATP [cytosol] + CoA [cytosol] + Decanoate (n-C10:0) [periplasm] + H+ [periplasm] -> AMP [cytosol] + Decanoyl-CoA (n-C10:0CoA) [cytosol] + H+ [cytosol] + Diphosphate [cytosol]
   Genes: PINHENFL_00953 or PINHENFL_04053

18. Fatty-acid-CoA thioesterase (decanoate), EC 3.1.2.2
   Decanoyl-CoA (n-C10:0CoA) + H2O -> CoA + Decanoate (n-C10:0) + H+  (cytosol)
   Genes: PINHENFL_02711

19. Fatty-acid-CoA ligase (dodecanoate transport via vectoral Co-A coupling)
   ATP [cytosol] + CoA [cytosol] + Dodecanoate (n-C12:0) [periplasm] + H+ [periplasm] -> AMP [cytosol] + Dodecanoyl-CoA (n-C12:0CoA) [cytosol] + H+ [cytosol] + Diphosphate [cytosol]
   Genes: PINHENFL_00953 or PINHENFL_04053

20. Fatty-acid-CoA thioesterase (dodecanoate), EC 3.1.2.2
   Dodecanoyl-CoA (n-C12:0CoA) + H2O -> CoA + Dodecanoate (n-C12:0) + H+  (cytosol)
   Genes: PINHENFL_02711

21. Fatty-acid-CoA ligase (tetradecanoate transport via vectoral Co-A coupling)
   ATP [cytosol] + CoA [cytosol] + H+ [periplasm] + Tetradecanoate (n-C14:0) [periplasm] -> AMP [cytosol] + H+ [cytosol] + Diphosphate [cytosol] + Tetradecanoyl-CoA (n-C14:0CoA) [cytosol]
   Genes: PINHENFL_00953 or PINHENFL_04053

22. Fatty-acid-CoA thioesterase (tetradecanoate), EC 3.1.2.2
   H2O + Tetradecanoyl-CoA (n-C14:0CoA) -> CoA + H+ + Tetradecanoate (n-C14:0)  (cytosol)
   Genes: PINHENFL_02711 or PINHENFL_03663

23. Fatty-acid-CoA ligase (tetradecenoate transport via vectoral Co-A coupling)
   ATP [cytosol] + CoA [cytosol] + H+ [periplasm] + Tetradecenoate (n-C14:1) [periplasm] -> AMP [cytosol] + H+ [cytosol] + Diphosphate [cytosol] + Tetradecenoyl-CoA (n-C14:1CoA) [cytosol]
   Genes: PINHENFL_00953 or PINHENFL_04053

24. Fatty-acid-CoA thioesterase (tetradecenoate)
   H2O + Tetradecenoyl-CoA (n-C14:1CoA) -> CoA + H+ + Tetradecenoate (n-C14:1)  (cytosol)
   Genes: PINHENFL_02711

25. Fatty-acid-CoA ligase (hexadecanoate transport via vectoral Co-A coupling)
   ATP [cytosol] + CoA [cytosol] + H+ [periplasm] + Hexadecanoate (n-C16:0) [periplasm] -> AMP [cytosol] + H+ [cytosol] + Palmitoyl-CoA (n-C16:0CoA) [cytosol] + Diphosphate [cytosol]
   Genes: PINHENFL_00953 or PINHENFL_04053

26. Fatty-acid-CoA thioesterase (hexadecanoate), EC 3.1.2.2, 3.1.2.22
   H2O + Palmitoyl-CoA (n-C16:0CoA) -> CoA + H+ + Hexadecanoate (n-C16:0)  (cytosol)
   Genes: PINHENFL_00326 or PINHENFL_02711 or PINHENFL_03663

27. Fatty-acid-CoA ligase (hexadecenoate transport via vectoral Co-A coupling)
   ATP [cytosol] + CoA [cytosol] + H+ [periplasm] + Hexadecenoate (n-C16:1) [periplasm] -> AMP [cytosol] + H+ [cytosol] + Hexadecenoyl-CoA (n-C16:1CoA) [cytosol] + Diphosphate [cytosol]
   Genes: PINHENFL_00953 or PINHENFL_04053

28. Fatty-acid-CoA thioesterase (hexadecenoate)
   H2O + Hexadecenoyl-CoA (n-C16:1CoA) -> CoA + H+ + Hexadecenoate (n-C16:1)  (cytosol)
   Genes: PINHENFL_02711 or PINHENFL_03663

29. Fatty-acid-CoA ligase (octadecanoate transport via vectoral Co-A coupling)
   ATP [cytosol] + CoA [cytosol] + H+ [periplasm] + Octadecanoate (n-C18:0) [periplasm] -> AMP [cytosol] + H+ [cytosol] + Diphosphate [cytosol] + Stearoyl-CoA (n-C18:0CoA) [cytosol]
   Genes: PINHENFL_00953 or PINHENFL_04053

30. Fatty-acid-CoA thioesterase (octadecanoate), EC 3.1.2.2
   H2O + Stearoyl-CoA (n-C18:0CoA) -> CoA + H+ + Octadecanoate (n-C18:0)  (cytosol)
   Genes: PINHENFL_02711

31. Fatty-acid-CoA ligase (octadecenoate transport via vectoral Co-A coupling)
   ATP [cytosol] + CoA [cytosol] + H+ [periplasm] + Octadecenoate (n-C18:1) [periplasm] -> AMP [cytosol] + H+ [cytosol] + Octadecenoyl-CoA (n-C18:1CoA) [cytosol] + Diphosphate [cytosol]
   Genes: PINHENFL_00953 or PINHENFL_04053

32. Fatty-acid-CoA thioesterase (octadecenoate)
   H2O + Octadecenoyl-CoA (n-C18:1CoA) -> CoA + H+ + Octadecenoate (n-C18:1)  (cytosol)
   Genes: PINHENFL_02711

33. Fatty-acid-CoA ligase (hexanoate transport via vectoral Co-A coupling)
   ATP [cytosol] + CoA [cytosol] + H+ [periplasm] + Hexanoate (n-C6:0) [periplasm] -> AMP [cytosol] + H+ [cytosol] + Hexanoyl-CoA (n-C6:0CoA) [cytosol] + Diphosphate [cytosol]
   Genes: PINHENFL_00953 or PINHENFL_04053

34. Fatty-acid-CoA thioesterase (hexanoate)
   H2O + Hexanoyl-CoA (n-C6:0CoA) -> CoA + H+ + Hexanoate (n-C6:0)  (cytosol)
   Genes: PINHENFL_02711

35. Fatty-acid-CoA ligase (octanoate transport via vectoral Co-A coupling)
   ATP [cytosol] + CoA [cytosol] + H+ [periplasm] + Octanoate (n-C8:0) [periplasm] -> AMP [cytosol] + H+ [cytosol] + Octanoyl-CoA (n-C8:0CoA) [cytosol] + Diphosphate [cytosol]
   Genes: PINHENFL_00953 or PINHENFL_04053

36. Fatty-acid-CoA thioesterase (octanoate)
   H2O + Octanoyl-CoA (n-C8:0CoA) -> CoA + H+ + Octanoate (n-C8:0)  (cytosol)
   Genes: PINHENFL_02711

37. Glucosamine-1-phosphate N-acetyltransferase, EC 2.3.1.157, 2.3.1.4
   Acetyl-CoA + D-Glucosamine 1-phosphate -> N-Acetyl-D-glucosamine 1-phosphate + CoA + H+  (cytosol)
   Genes: PINHENFL_02306 or PINHENFL_02887

38. UDP-N-acetylglucosamine diphosphorylase, EC 2.7.7.23
   N-Acetyl-D-glucosamine 1-phosphate + H+ + UTP -> Diphosphate + UDP-N-acetyl-D-glucosamine  (cytosol)
   Genes: PINHENFL_02306 or PINHENFL_02887

39. UDP-N-acetylglucosamine 1-carboxyvinyltransferase, EC 2.5.1.7
   Phosphoenolpyruvate + UDP-N-acetyl-D-glucosamine -> Phosphate + UDP-N-acetyl-3-O-(1-carboxyvinyl)-D-glucosamine  (cytosol)
   Genes: PINHENFL_01554

40. UDP-N-acetylenolpyruvoylglucosamine reductase, EC 1.3.1.98
   H+ + NADPH + UDP-N-acetyl-3-O-(1-carboxyvinyl)-D-glucosamine -> NADP+ + UDP-N-acetylmuramate  (cytosol)
   Genes: PINHENFL_05029

41. UDP-N-acetylmuramoyl-L-alanine synthetase, EC 6.3.2.8
   L-Alanine + ATP + UDP-N-acetylmuramate -> ADP + H+ + Phosphate + UDP-N-acetylmuramoyl-L-alanine  (cytosol)
   Genes: PINHENFL_02428

42. UDP-N-acetylmuramoyl-L-alanyl-D-glutamate synthetase, EC 6.3.2.9
   ATP + D-Glutamate + UDP-N-acetylmuramoyl-L-alanine -> ADP + H+ + Phosphate + UDP-N-acetylmuramoyl-L-alanyl-D-glutamate  (cytosol)
   Genes: PINHENFL_02425

43. UDP-N-acetylmuramoyl-L-alanyl-D-glutamyl-meso-2,6-diaminopimelate synthetase, EC 6.3.2.13
   Meso-2,6-Diaminoheptanedioate + ATP + UDP-N-acetylmuramoyl-L-alanyl-D-glutamate -> ADP + H+ + Phosphate + UDP-N-acetylmuramoyl-L-alanyl-D-gamma-glutamyl-meso-2,6-diaminopimelate  (cytosol)
   Genes: PINHENFL_02422

44. UTP-glucose-1-phosphate uridylyltransferase (irreversible), EC 2.7.7.64, 2.7.7.9
   D-Glucose 1-phosphate + H+ + UTP -> Diphosphate + UDPglucose  (cytosol)
   Genes: PINHENFL_03681 or (PINHENFL_01830 and PINHENFL_03681)

45. Glutamine-fructose-6-phosphate transaminase, EC 2.6.1.16
   D-Fructose 6-phosphate + L-Glutamine -> D-Glucosamine 6-phosphate + L-Glutamate  (cytosol)
   Genes: PINHENFL_00186 or PINHENFL_02305

46. Phosphoglucosamine mutase, EC 5.4.2.10
   D-Glucosamine 1-phosphate <-> D-Glucosamine 6-phosphate  (cytosol)
   Genes: PINHENFL_01526

47. Glutamate racemase, EC 5.1.1.3
   D-Glutamate <-> L-Glutamate  (cytosol)
   Genes: PINHENFL_03439 or PINHENFL_03524

48. Myo-inositol 1-phosphatase, EC 3.1.3.25
   H2O + 1D-myo-Inositol 1-phosphate -> Myo-Inositol + Phosphate  (cytosol)
   Genes: PINHENFL_00583 or PINHENFL_02658 or PINHENFL_03283

49. Undecaprenyl-diphosphatase
   H2O + Undecaprenyl diphosphate -> H+ + Phosphate + Undecaprenyl phosphate  (cytosol)
   Genes: PINHENFL_00453 or PINHENFL_00806 or PINHENFL_01340 or PINHENFL_03581 or PINHENFL_04170

50. Undecaprenyl-diphosphatase (periplasm)
   H2O + Undecaprenyl diphosphate -> H+ + Phosphate + Undecaprenyl phosphate  (extracellular space)
   Genes: PINHENFL_00453

51. GDP-mannose phyrophosphatase, EC 3.6.1.-, 3.6.1.21
   GDP-D-mannose + H2O -> GMP + 2 H+ + D-Mannose 1-phosphate  (cytosol)
   Genes: PINHENFL_04756

52. Mannose-1-phosphate guanylyltransferase (GDP), EC 2.7.7.22
   GDP + H+ + D-Mannose 1-phosphate -> GDP-D-mannose + Phosphate  (cytosol)
   Genes: PINHENFL_01827